Pathway: Carbon metabolism - Marinobacter sp. NP-4(2019)
KEGG pathway manp01200
Organism: Marinobacter sp. NP-4(2019) (Prokaryotes > Bacteria > other Gammaproteobacteria > Marinobacter)
Derived from the reference map by orthology, which does not show that the pathway is active here.
Class: Pathway map

Carbon metabolism is the most basic aspect of life. This map presents an overall view of central carbon metabolism, where the number of carbons is shown for each compound denoted by a circle, excluding a cofactor (CoA, CoM, THF, or THMPT) that is replaced by an asterisk. The map contains carbon utilization pathways of glycolysis (map00010), pentose phosphate pathway (map00030), and citrate cycle (map00020), and six known carbon fixation pathways (map00710 and map00720) as well as some pathways of methane metabolism (map00680). The six carbon fixation pathways are: (1) reductive pentose phosphate cycle (Calvin cycle) in plants and cyanobacteria that perform oxygenic photosynthesis, (2) reductive citrate cycle in photosynthetic green sulfur bacteria and some chemolithoautotrophs, (3) 3-hydroxypropionate bi-cycle in photosynthetic green nonsulfur bacteria, two variants of 4-hydroxybutyrate pathways in Crenarchaeota called (4) hydroxypropionate-hydroxybutyrate cycle and (5) dicarboxylate-hydroxybutyrate cycle, and (6) reductive acetyl-CoA pathway in methanogenic bacteria.

Glycolysis (Embden-Meyerhof pathway), glucose => pyruvate (module M00001, complete in this genome)
1) alpha-D-Glucose => alpha-D-Glucose 6-phosphate. ATP + alpha-D-Glucose <=> ADP + alpha-D-Glucose 6-phosphate (R01786, EC 2.7.1.2). Catalysed by glucokinase: EHN06_12280.
2) alpha-D-Glucose 6-phosphate <=> D-Fructose 6-phosphate (R13199, EC 5.3.1.9). Catalysed by glucose-6-phosphate isomerase: EHN06_03660.
3) D-Fructose 6-phosphate => D-Fructose 1,6-bisphosphate. ATP + D-Fructose 6-phosphate <=> ADP + D-Fructose 1,6-bisphosphate (R00756, EC 2.7.1.11). Catalysed by ATP-dependent phosphofructokinase / diphosphate-dependent phosphofructokinase: EHN06_05160.
4) D-Fructose 1,6-bisphosphate <=> Glycerone phosphate + D-Glyceraldehyde 3-phosphate (R01068, EC 4.1.2.13). Catalysed by fructose-bisphosphate aldolase, class I: EHN06_08610; fructose-bisphosphate aldolase, class II: EHN06_16100.
5) Glycerone phosphate <=> D-Glyceraldehyde 3-phosphate. D-Glyceraldehyde 3-phosphate <=> Glycerone phosphate (R01015, EC 5.3.1.1). Catalysed by triosephosphate isomerase (TIM): EHN06_17175.
6) D-Glyceraldehyde 3-phosphate <=> 3-Phospho-D-glyceroyl phosphate. D-Glyceraldehyde 3-phosphate + Orthophosphate + NAD+ <=> 3-Phospho-D-glyceroyl phosphate + NADH + H+ (R01061, EC 1.2.1.12). Catalysed by glyceraldehyde 3-phosphate dehydrogenase (phosphorylating): gap (EHN06_12290), EHN06_12970.
7) 3-Phospho-D-glyceroyl phosphate <=> 3-Phospho-D-glycerate. ATP + 3-Phospho-D-glycerate <=> ADP + 3-Phospho-D-glyceroyl phosphate (R01512, EC 2.7.2.3). Catalysed by phosphoglycerate kinase: EHN06_16105.
8) 3-Phospho-D-glycerate <=> 2-Phospho-D-glycerate. 2-Phospho-D-glycerate <=> 3-Phospho-D-glycerate (R01518, EC 5.4.2.12). Catalysed by 2,3-bisphosphoglycerate-independent phosphoglycerate mutase: EHN06_16780.
9) 2-Phospho-D-glycerate <=> Phosphoenolpyruvate. 2-Phospho-D-glycerate <=> Phosphoenolpyruvate + H2O (R00658, EC 4.2.1.11). Catalysed by enolase 1/2/3: EHN06_08025.
10) Phosphoenolpyruvate => Pyruvate. ATP + Pyruvate <=> ADP + Phosphoenolpyruvate (R00200, EC 2.7.1.40). Catalysed by pyruvate kinase: pyk (EHN06_12295).

Citrate cycle (TCA cycle, Krebs cycle) (module M00009, complete in this genome)
1) Acetyl-CoA + Oxaloacetate <=> Citrate. Citrate + CoA <=> Acetyl-CoA + H2O + Oxaloacetate (R00351, EC 2.3.3.1, 2.3.3.5). Catalysed by citrate synthase: gltA (EHN06_09365), EHN06_10285, EHN06_10290; 2-methylcitrate synthase: EHN06_11615.
2) Citrate => Isocitrate. Citrate <=> cis-Aconitate + H2O (R01325, EC 4.2.1.3). Catalysed by aconitate hydratase 2 / 2-methylisocitrate dehydratase: EHN06_12690; aconitate hydratase A / 2-methylisocitrate dehydratase: acnA (EHN06_18790). Then: Isocitrate <=> cis-Aconitate + H2O (R01900, EC 4.2.1.3). Catalysed by aconitate hydratase 2 / 2-methylisocitrate dehydratase: EHN06_12690; aconitate hydratase A / 2-methylisocitrate dehydratase: acnA. Alternatively: Citrate <=> Isocitrate (R01324, EC 4.2.1.3). Catalysed by aconitate hydratase 2 / 2-methylisocitrate dehydratase: EHN06_12690; aconitate hydratase A / 2-methylisocitrate dehydratase: acnA.
3) Isocitrate => 2-Oxoglutarate. Isocitrate + NADP+ <=> Oxalosuccinate + NADPH + H+ (R01899, EC 1.1.1.42). Catalysed by isocitrate dehydrogenase: EHN06_00550. Then: Oxalosuccinate <=> 2-Oxoglutarate + CO2 (R00268, EC 1.1.1.42). Catalysed by isocitrate dehydrogenase: EHN06_00550. Alternatively: Isocitrate + NADP+ <=> 2-Oxoglutarate + CO2 + NADPH + H+ (R00267, EC 1.1.1.42). Catalysed by isocitrate dehydrogenase: EHN06_00550.
4) 2-Oxoglutarate + Enzyme N6-(lipoyl)lysine => [Dihydrolipoyllysine-residue succinyltransferase] S-succinyldihydrolipoyllysine. 2-Oxoglutarate + Thiamin diphosphate <=> 3-Carboxy-1-hydroxypropyl-ThPP + CO2 (R00621, EC 1.2.4.2). Catalysed by 2-oxoglutarate dehydrogenase E1 component: EHN06_09390. Then: 3-Carboxy-1-hydroxypropyl-ThPP + Enzyme N6-(lipoyl)lysine <=> [Dihydrolipoyllysine-residue succinyltransferase] S-succinyldihydrolipoyllysine + Thiamin diphosphate (R03316, EC 1.2.4.2). Catalysed by 2-oxoglutarate dehydrogenase E1 component: EHN06_09390. Alternatively: 2-Oxoglutarate + Enzyme N6-(lipoyl)lysine <=> [Dihydrolipoyllysine-residue succinyltransferase] S-succinyldihydrolipoyllysine + CO2 (R01700, EC 1.2.4.2). Catalysed by 2-oxoglutarate dehydrogenase E1 component: EHN06_09390.
5) [Dihydrolipoyllysine-residue succinyltransferase] S-succinyldihydrolipoyllysine => Succinyl-CoA + Enzyme N6-(dihydrolipoyl)lysine. Succinyl-CoA + Enzyme N6-(dihydrolipoyl)lysine <=> CoA + [Dihydrolipoyllysine-residue succinyltransferase] S-succinyldihydrolipoyllysine (R02570, EC 2.3.1.61). Catalysed by 2-oxoglutarate dehydrogenase E2 component (dihydrolipoamide succinyltransferase): odhB (EHN06_09395).
6) Enzyme N6-(dihydrolipoyl)lysine => Enzyme N6-(lipoyl)lysine. Enzyme N6-(dihydrolipoyl)lysine + NAD+ <=> Enzyme N6-(lipoyl)lysine + NADH + H+ (R07618, EC 1.8.1.4). Catalysed by dihydrolipoyl dehydrogenase: lpdA (EHN06_09400), EHN06_17965.
7) Succinyl-CoA <=> Succinate. ATP + Succinate + CoA <=> ADP + Orthophosphate + Succinyl-CoA (R00405, EC 6.2.1.5). Catalysed by succinyl-CoA synthetase alpha subunit: sucD (EHN06_09410); succinyl-CoA synthetase beta subunit: EHN06_09405.
8) Succinate <=> Fumarate. Quinone + Succinate <=> Hydroquinone + Fumarate (R02164, EC 1.3.5.1). Catalysed by succinate dehydrogenase flavoprotein subunit: EHN06_09380; succinate dehydrogenase iron-sulfur subunit: EHN06_09385; succinate dehydrogenase cytochrome b subunit: sdhC (EHN06_09370); succinate dehydrogenase membrane anchor subunit: sdhD (EHN06_09375).
9) Fumarate <=> (S)-Malate. (S)-Malate <=> Fumarate + H2O (R01082, EC 4.2.1.2). Catalysed by fumarate hydratase, class I: EHN06_07305; fumarate hydratase, class II: EHN06_17380.
10) (S)-Malate => Oxaloacetate. (S)-Malate + NAD+ <=> Oxaloacetate + NADH + H+ (R00342, EC 1.1.1.37). Catalysed by malate dehydrogenase: EHN06_15205. Alternatively: (S)-Malate + Quinone <=> Oxaloacetate + Hydroquinone (R00361, EC 1.1.5.4). Catalysed by malate dehydrogenase (quinone): EHN06_10035, mqo (EHN06_17335).

Methylcitrate cycle (module M00982, complete in this genome)
1) Oxaloacetate + Propanoyl-CoA <=> 2-Methylcitrate. 2-Methylcitrate + CoA <=> Propanoyl-CoA + Oxaloacetate + H2O (R00931, EC 2.3.3.5). Catalysed by 2-methylcitrate synthase: EHN06_11615.
2) 2-Methylcitrate => 2-Methyl-trans-aconitate. 2-Methylcitrate <=> 2-Methyl-trans-aconitate + H2O (R11263, EC 4.2.1.117). Catalysed by 2-methylcitrate dehydratase (2-methyl-trans-aconitate forming): acnD (EHN06_11610).
3) 2-Methyl-trans-aconitate <=> (Z)-But-2-ene-1,2,3-tricarboxylate (R11264, EC 5.3.3.-). Catalysed by 2-methylaconitate isomerase: prpF (EHN06_11605).
- Alternative to steps 2-3: 2-Methylcitrate => (Z)-But-2-ene-1,2,3-tricarboxylate. 2-Methylcitrate <=> (Z)-But-2-ene-1,2,3-tricarboxylate + H2O (R04424, EC 4.2.1.79). Catalysed by 2-methylcitrate dehydratase: prpD (EHN06_11600).
4) (Z)-But-2-ene-1,2,3-tricarboxylate <=> (2S,3R)-3-Hydroxybutane-1,2,3-tricarboxylate. (2S,3R)-3-Hydroxybutane-1,2,3-tricarboxylate <=> (Z)-But-2-ene-1,2,3-tricarboxylate + H2O (R04425, EC 4.2.1.99). Catalysed by aconitate hydratase 2 / 2-methylisocitrate dehydratase: EHN06_12690; aconitate hydratase A / 2-methylisocitrate dehydratase: acnA.
5) (2S,3R)-3-Hydroxybutane-1,2,3-tricarboxylate <=> Succinate. (2S,3R)-3-Hydroxybutane-1,2,3-tricarboxylate <=> Pyruvate + Succinate (R00409, EC 4.1.3.30). Catalysed by isocitrate/methylisocitrate lyase: EHN06_17875; methylisocitrate lyase: EHN06_11620.
6) Succinate <=> Fumarate. Reaction R02164 (EHN06_09380, EHN06_09385, sdhC, sdhD), as in step 8 of module M00009.
7) Fumarate <=> (S)-Malate. Reaction R01082 (EHN06_07305, EHN06_17380), as in step 9 of module M00009.
8) (S)-Malate => Oxaloacetate. Reaction R00342 (EHN06_15205), as in step 10 of module M00009. Alternatively: Reaction R00361 (EHN06_10035, mqo), as in step 10 of module M00009.

Pentose phosphate pathway, non-oxidative phase, fructose-6P => ribose-5P (module M00007, complete in this genome)
1) D-Fructose 6-phosphate + D-Glyceraldehyde 3-phosphate <=> D-Erythrose 4-phosphate + D-Xylulose 5-phosphate (R01067, EC 2.2.1.1). Catalysed by transketolase: tkt (EHN06_16115).
2) D-Erythrose 4-phosphate + D-Fructose 6-phosphate <=> Sedoheptulose 7-phosphate + D-Glyceraldehyde 3-phosphate. Sedoheptulose 7-phosphate + D-Glyceraldehyde 3-phosphate <=> D-Erythrose 4-phosphate + D-Fructose 6-phosphate (R08575, EC 2.2.1.2). Catalysed by transaldolase: tal (EHN06_12905).
3) Sedoheptulose 7-phosphate + D-Glyceraldehyde 3-phosphate <=> D-Ribose 5-phosphate + D-Xylulose 5-phosphate (R01641, EC 2.2.1.1). Catalysed by transketolase: tkt.
4) D-Xylulose 5-phosphate <=> D-Ribulose 5-phosphate. D-Ribulose 5-phosphate <=> D-Xylulose 5-phosphate (R01529, EC 5.1.3.1). Catalysed by ribulose-phosphate 3-epimerase: EHN06_18085.
5) D-Ribulose 5-phosphate <=> D-Ribose 5-phosphate. D-Ribose 5-phosphate <=> D-Ribulose 5-phosphate (R01056, EC 5.3.1.6). Catalysed by ribose 5-phosphate isomerase A: rpiA (EHN06_17675).

Glyoxylate cycle (module M00012, complete in this genome)
1) Acetyl-CoA + Oxaloacetate <=> Citrate. Reaction R00351 (gltA, EHN06_10285, EHN06_10290, EHN06_11615), as in step 1 of module M00009.
2) Citrate => cis-Aconitate. Reaction R01325 (EHN06_12690, acnA), as in step 2 of module M00009.
3) cis-Aconitate => Isocitrate. Reaction R01900 (EHN06_12690, acnA), as in step 2 of module M00009.
4) Isocitrate => Glyoxylate. Isocitrate <=> Succinate + Glyoxylate (R00479, EC 4.1.3.1). Catalysed by isocitrate/methylisocitrate lyase: EHN06_17875.
5) Acetyl-CoA + Glyoxylate <=> (S)-Malate. (S)-Malate + CoA <=> Acetyl-CoA + H2O + Glyoxylate (R00472, EC 2.3.3.9). Catalysed by malate synthase: EHN06_12580.
6) (S)-Malate <=> Oxaloacetate. Reaction R00342 (EHN06_15205), as in step 10 of module M00009.

Entner-Doudoroff pathway, glucose-6P => glyceraldehyde-3P + pyruvate (module M00008, complete in this genome)
1) beta-D-Glucose 6-phosphate => D-Glucono-1,5-lactone 6-phosphate. beta-D-Glucose 6-phosphate + NADP+ <=> D-Glucono-1,5-lactone 6-phosphate + NADPH + H+ (R02736, EC 1.1.1.363, 1.1.1.49). Catalysed by glucose-6-phosphate 1-dehydrogenase: zwf (EHN06_12500).
2) D-Glucono-1,5-lactone 6-phosphate => 6-Phospho-D-gluconate. D-Glucono-1,5-lactone 6-phosphate + H2O <=> 6-Phospho-D-gluconate (R02035, EC 3.1.1.31). Catalysed by 6-phosphogluconolactonase: pgl (EHN06_12495).
3) 6-Phospho-D-gluconate => 2-Dehydro-3-deoxy-6-phospho-D-gluconate. 6-Phospho-D-gluconate <=> 2-Dehydro-3-deoxy-6-phospho-D-gluconate + H2O (R02036, EC 4.2.1.12). Catalysed by phosphogluconate dehydratase: EHN06_12285.
4) 2-Dehydro-3-deoxy-6-phospho-D-gluconate <=> D-Glyceraldehyde 3-phosphate + Pyruvate (R05605, EC 4.1.2.14). Catalysed by 2-dehydro-3-deoxyphosphogluconate aldolase / (4S)-4-hydroxy-2-oxoglutarate aldolase: EHN06_12490.

Serine biosynthesis, glycerate-3P => serine (module M00020, complete in this genome)
1) 3-Phospho-D-glycerate => 3-Phosphonooxypyruvate. 3-Phospho-D-glycerate + NAD+ <=> 3-Phosphonooxypyruvate + NADH + H+ (R01513, EC 1.1.1.95). Catalysed by D-3-phosphoglycerate dehydrogenase / 2-oxoglutarate reductase: EHN06_14665.
2) 3-Phosphonooxypyruvate => O-Phospho-L-serine. O-Phospho-L-serine + 2-Oxoglutarate <=> 3-Phosphonooxypyruvate + L-Glutamate (R04173, EC 2.6.1.52). Catalysed by phosphoserine aminotransferase: serC (EHN06_08420), serC (EHN06_16390).
3) O-Phospho-L-serine => L-Serine. O-Phospho-L-serine + H2O <=> L-Serine + Orthophosphate (R00582, EC 3.1.3.3). Catalysed by phosphoserine phosphatase: serB (EHN06_14505); phosphoserine / homoserine phosphotransferase: thrH (EHN06_11195).

Cysteine biosynthesis, serine => cysteine (module M00021, complete in this genome)
1) L-Serine => O-Acetyl-L-serine. L-Serine + Acetyl-CoA <=> O-Acetyl-L-serine + CoA (R00586, EC 2.3.1.30). Catalysed by serine O-acetyltransferase: cysE (EHN06_09205).
2) O-Acetyl-L-serine + Hydrogen sulfide => L-Cysteine. O-Acetyl-L-serine + Hydrogen sulfide <=> L-Cysteine + Acetate (R00897, EC 2.5.1.47). Catalysed by cysteine synthase: cysK (EHN06_18870).

Phosphate acetyltransferase-acetate kinase pathway, acetyl-CoA => acetate (module M00579, complete in this genome)
1) Acetyl-CoA <=> Acetyl phosphate. Acetyl-CoA + Orthophosphate <=> CoA + Acetyl phosphate (R00230, EC 2.3.1.8). Catalysed by phosphate acetyltransferase: EHN06_09265.
2) Acetyl phosphate <=> Acetate. ATP + Acetate <=> ADP + Acetyl phosphate (R00315, EC 2.7.2.1). Catalysed by acetate kinase: EHN06_09270.

Reductive pentose phosphate cycle (Calvin cycle) (module M00165, partly present)
1) CO2 + D-Ribulose 1,5-bisphosphate => 3-Phospho-D-glycerate. Reaction R00024. No gene is listed for this step.
2) 3-Phospho-D-glycerate <=> 3-Phospho-D-glyceroyl phosphate. Reaction R01512 (EHN06_16105), as in step 7 of module M00001.
3) 3-Phospho-D-glyceroyl phosphate <=> D-Glyceraldehyde 3-phosphate. Reaction R01061 (gap, EHN06_12970), as in step 6 of module M00001.
4) D-Glyceraldehyde 3-phosphate <=> Glycerone phosphate. Reaction R01015 (EHN06_17175), as in step 5 of module M00001.
5) D-Glyceraldehyde 3-phosphate + Glycerone phosphate <=> D-Fructose 1,6-bisphosphate. Reaction R01068 (EHN06_08610, EHN06_16100), as in step 4 of module M00001.
6) D-Fructose 1,6-bisphosphate => D-Fructose 6-phosphate. Reaction R00762. No gene is listed for this step.
7) D-Fructose 6-phosphate + D-Glyceraldehyde 3-phosphate <=> D-Erythrose 4-phosphate + D-Xylulose 5-phosphate. Reaction R01067 (tkt), as in step 1 of module M00007.
8) D-Erythrose 4-phosphate + Glycerone phosphate => Sedoheptulose 1,7-bisphosphate. Sedoheptulose 1,7-bisphosphate <=> Glycerone phosphate + D-Erythrose 4-phosphate (R01829, EC 4.1.2.13). Catalysed by fructose-bisphosphate aldolase, class I: EHN06_08610; fructose-bisphosphate aldolase, class II: EHN06_16100.
9) From the product of step 7: D-Erythrose 4-phosphate + D-Fructose 6-phosphate <=> Sedoheptulose 7-phosphate + D-Glyceraldehyde 3-phosphate. Reaction R08575 (tal), as in step 2 of module M00007.
10) From the product of step 8: Sedoheptulose 1,7-bisphosphate => Sedoheptulose 7-phosphate. Reaction R01845. No gene is listed for this step.
11) Sedoheptulose 7-phosphate + D-Glyceraldehyde 3-phosphate <=> D-Ribose 5-phosphate + D-Xylulose 5-phosphate. Reaction R01641 (tkt), as in step 3 of module M00007.
12) D-Ribose 5-phosphate <=> D-Ribulose 5-phosphate. Reaction R01056 (rpiA), as in step 5 of module M00007.
13) From the product of step 11: D-Xylulose 5-phosphate <=> D-Ribulose 5-phosphate. Reaction R01529 (EHN06_18085), as in step 4 of module M00007.
14) D-Ribulose 5-phosphate => D-Ribulose 1,5-bisphosphate. ATP + D-Ribulose 5-phosphate <=> ADP + D-Ribulose 1,5-bisphosphate (R01523, EC 2.7.1.19). Catalysed by phosphoribulokinase: EHN06_18230.

Reductive citrate cycle (Arnon-Buchanan cycle) (module M00173, partly present)
1) Acetyl-CoA <=> Pyruvate. Reaction R01196 or R10866. No gene is listed for this step.
2) Pyruvate => Phosphoenolpyruvate. ATP + Pyruvate + H2O <=> AMP + Phosphoenolpyruvate + Orthophosphate (R00199, EC 2.7.9.2). Catalysed by pyruvate, water dikinase: EHN06_12815.
3) Phosphoenolpyruvate => Oxaloacetate. Orthophosphate + Oxaloacetate <=> H2O + Phosphoenolpyruvate + CO2 (R00345, EC 4.1.1.31). Catalysed by phosphoenolpyruvate carboxylase: EHN06_05780.
- Alternative to steps 2-3: Pyruvate => Oxaloacetate. ATP + Pyruvate + HCO3- <=> ADP + Orthophosphate + Oxaloacetate (R00344, EC 6.4.1.1). Catalysed by pyruvate carboxylase subunit A: EHN06_17300; pyruvate carboxylase subunit B: oadA (EHN06_17305).
4) Oxaloacetate <=> (S)-Malate. Reaction R00342 (EHN06_15205), as in step 10 of module M00009.
5) (S)-Malate <=> Fumarate. Reaction R01082 (EHN06_07305, EHN06_17380), as in step 9 of module M00009.
6) Fumarate <=> Succinate. Reaction R02164 (EHN06_09380, EHN06_09385, sdhC, sdhD), as in step 8 of module M00009.
7) Succinate <=> Succinyl-CoA. Reaction R00405 (sucD, EHN06_09405), as in step 7 of module M00009.
8) Succinyl-CoA <=> 2-Oxoglutarate. Reaction R01197. No gene is listed for this step.
9) 2-Oxoglutarate <=> Isocitrate. Reaction R00267 (EHN06_00550), as in step 3 of module M00009.
10) Isocitrate => cis-Aconitate. Reaction R01900 (EHN06_12690, acnA), as in step 2 of module M00009.
11) cis-Aconitate => Citrate. Reaction R01325 (EHN06_12690, acnA), as in step 2 of module M00009.
12) Citrate => (3S)-Citryl-CoA. Reaction R01322. No gene is listed for this step.
13) (3S)-Citryl-CoA => Oxaloacetate + Acetyl-CoA. Reaction R00354. No gene is listed for this step.

Formaldehyde assimilation, serine pathway (module M00346, partly present)
1) Glycine => L-Serine. 5,10-Methylenetetrahydrofolate + Glycine + H2O <=> Tetrahydrofolate + L-Serine (R00945, EC 2.1.2.1). Catalysed by glycine hydroxymethyltransferase: EHN06_04480, EHN06_09885.
2) L-Serine => Hydroxypyruvate. Reaction R00588. No gene is listed for this step.
3) Hydroxypyruvate => D-Glycerate. D-Glycerate + NAD+ <=> Hydroxypyruvate + NADH + H+ (R01388, EC 1.1.1.29). Catalysed by glycerate dehydrogenase: EHN06_16185.
4) D-Glycerate => 2-Phospho-D-glycerate. Reaction R08572. No gene is listed for this step.
5) 2-Phospho-D-glycerate <=> Phosphoenolpyruvate. Reaction R00658 (EHN06_08025), as in step 9 of module M00001.
6) Phosphoenolpyruvate => Oxaloacetate. Reaction R00345 (EHN06_05780), as in step 3 of module M00173.
7) Oxaloacetate <=> (S)-Malate. Reaction R00342 (EHN06_15205), as in step 10 of module M00009.
8) (S)-Malate => L-Malyl-CoA. Reaction R01256. No gene is listed for this step.
9) L-Malyl-CoA <=> Glyoxylate. Reaction R00473. No gene is listed for this step.
10) Glyoxylate => Glycine. Reaction R00588. No gene is listed for this step.

Further reactions
- Acetyl-CoA => Malonyl-CoA. ATP + Acetyl-CoA + HCO3- <=> ADP + Orthophosphate + Malonyl-CoA (R00742, EC 6.4.1.2). Catalysed by acetyl-CoA carboxylase, biotin carboxylase subunit: accC (EHN06_17725); acetyl-CoA carboxylase carboxyl transferase subunit alpha: accA (EHN06_08005); acetyl-CoA carboxylase carboxyl transferase subunit beta: EHN06_11065; acetyl-CoA carboxylase biotin carboxyl carrier protein: EHN06_17720.
- 3-Hydroxypropionyl-CoA => Propenoyl-CoA. 3-Hydroxypropionyl-CoA <=> Propenoyl-CoA + H2O (R03045, EC 4.2.1.17). Catalysed by 3-hydroxyacyl-CoA dehydrogenase / enoyl-CoA hydratase / 3-hydroxybutyryl-CoA epimerase: EHN06_07805; 3-hydroxyacyl-CoA dehydrogenase / enoyl-CoA hydratase / 3-hydroxybutyryl-CoA epimerase / enoyl-CoA isomerase: fadB (EHN06_09345).
- 2-Methylfumaryl-CoA <=> 3-Methylfumaryl-CoA (R09283, EC 5.4.1.3). Catalysed by 2-methylfumaryl-CoA isomerase: EHN06_02530.
- Crotonoyl-CoA <=> (S)-3-Hydroxybutanoyl-CoA. (S)-3-Hydroxybutanoyl-CoA <=> Crotonoyl-CoA + H2O (R03026, EC 4.2.1.17). Catalysed by 3-hydroxyacyl-CoA dehydrogenase / enoyl-CoA hydratase / 3-hydroxybutyryl-CoA epimerase: EHN06_07805; 3-hydroxyacyl-CoA dehydrogenase / enoyl-CoA hydratase / 3-hydroxybutyryl-CoA epimerase / enoyl-CoA isomerase: fadB.
- (S)-3-Hydroxybutanoyl-CoA <=> Acetoacetyl-CoA. (S)-3-Hydroxybutanoyl-CoA + NAD+ <=> Acetoacetyl-CoA + NADH + H+ (R01975, EC 1.1.1.35). Catalysed by 3-hydroxyacyl-CoA dehydrogenase / enoyl-CoA hydratase / 3-hydroxybutyryl-CoA epimerase: EHN06_07805; 3-hydroxyacyl-CoA dehydrogenase / enoyl-CoA hydratase / 3-hydroxybutyryl-CoA epimerase / enoyl-CoA isomerase: fadB; 3-hydroxyacyl-CoA dehydrogenase: EHN06_01555, EHN06_19040, EHN06_19710.
- Acetoacetyl-CoA <=> Acetyl-CoA. 2 Acetyl-CoA <=> CoA + Acetoacetyl-CoA (R00238, EC 2.3.1.9). Catalysed by acetyl-CoA C-acetyltransferase: EHN06_01560, EHN06_02510, EHN06_06875, EHN06_07810, EHN06_13410, EHN06_14020, EHN06_16760, EHN06_19035, EHN06_19715.
- Acetoacetyl-CoA <=> (R)-3-Hydroxybutanoyl-CoA. (R)-3-Hydroxybutanoyl-CoA + NADP+ <=> Acetoacetyl-CoA + NADPH + H+ (R01977, EC 1.1.1.36). Catalysed by acetoacetyl-CoA reductase: phbB (EHN06_02870).
- (R)-3-Hydroxybutanoyl-CoA <=> Crotonoyl-CoA. (R)-3-Hydroxybutanoyl-CoA <=> Crotonoyl-CoA + H2O (R03027, EC 4.2.1.55). Catalysed by 3-hydroxybutyryl-CoA dehydratase: EHN06_02880.
- (2S)-Methylsuccinyl-CoA => 2-Methylfumaryl-CoA. (2S)-Methylsuccinyl-CoA + Electron-transferring flavoprotein <=> 2-Methylfumaryl-CoA + Reduced electron-transferring flavoprotein (R09293, EC 1.3.8.12). Catalysed by (2S)-methylsuccinyl-CoA dehydrogenase: EHN06_02515.
- D-Glycerate => 3-Phospho-D-glycerate. ATP + D-Glycerate <=> ADP + 3-Phospho-D-glycerate (R01514, EC 2.7.1.31). Catalysed by D-glycerate 3-kinase: EHN06_07315.
- Glycine => Ammonia. Glycine + Tetrahydrofolate + NAD+ <=> 5,10-Methylenetetrahydrofolate + Ammonia + CO2 + NADH + H+ (R01221, EC 1.4.1.27). Catalysed by dihydrolipoyl dehydrogenase: lpdA, EHN06_17965; glycine cleavage system H protein: gcvH (EHN06_04335).
- beta-D-Glucose 6-phosphate => D-Glucono-1,5-lactone 6-phosphate. beta-D-Glucose 6-phosphate + NAD+ <=> D-Glucono-1,5-lactone 6-phosphate + NADH + H+ (R10907, EC 1.1.1.363). Catalysed by glucose-6-phosphate 1-dehydrogenase: zwf.
- (S)-Malate <=> Pyruvate. (S)-Malate + NAD+ <=> Pyruvate + CO2 + NADH + H+ (R00214, EC 1.1.1.38). Catalysed by malate dehydrogenase (oxaloacetate-decarboxylating): EHN06_06730.
- Acetate => Acetyl-CoA. ATP + Acetate + CoA <=> AMP + Diphosphate + Acetyl-CoA (R00235, EC 6.2.1.1). Catalysed by acetyl-CoA synthetase: acs (EHN06_05860), EHN06_06440.
- Formate + Tetrahydrofolate => 10-Formyltetrahydrofolate. Tetrahydrofolate + Formate + ATP <=> ADP + Orthophosphate + 10-Formyltetrahydrofolate (R00943, EC 6.3.4.3). Catalysed by formate--tetrahydrofolate ligase: EHN06_15275.
- 10-Formyltetrahydrofolate => 5,10-Methenyltetrahydrofolate. 5,10-Methenyltetrahydrofolate + H2O <=> 10-Formyltetrahydrofolate + H+ (R01655, EC 3.5.4.9). Catalysed by methylenetetrahydrofolate dehydrogenase (NADP+) / methenyltetrahydrofolate cyclohydrolase: folD (EHN06_12575).
- 5,10-Methenyltetrahydrofolate => 5,10-Methylenetetrahydrofolate. 5,10-Methylenetetrahydrofolate + NADP+ <=> 5,10-Methenyltetrahydrofolate + NADPH (R01220, EC 1.5.1.5). Catalysed by methylenetetrahydrofolate dehydrogenase (NADP+) / methenyltetrahydrofolate cyclohydrolase: folD.
- 5,10-Methylenetetrahydrofolate => 5-Methyltetrahydrofolate. 5-Methyltetrahydrofolate + NAD+ <=> 5,10-Methylenetetrahydrofolate + NADH + H+ (R07168, EC 1.5.1.54). Catalysed by methylenetetrahydrofolate reductase (NADH): EHN06_15280, metF (EHN06_16135).
- 3-Oxopropanoate => Acetyl-CoA. 3-Oxopropanoate + CoA + NAD+ <=> Acetyl-CoA + CO2 + NADH + H+ (R00705, EC 1.2.1.18, 1.2.1.27). Catalysed by malonate-semialdehyde dehydrogenase (acetylating) / methylmalonate-semialdehyde dehydrogenase: EHN06_02745, EHN06_06405.
- 3-Oxopropanoate => Acetyl-CoA. 3-Oxopropanoate + CoA + NADP+ <=> Acetyl-CoA + CO2 + NADPH + H+ (R00706, EC 1.2.1.18). Catalysed by malonate-semialdehyde dehydrogenase (acetylating) / methylmalonate-semialdehyde dehydrogenase: EHN06_02745, EHN06_06405.
- Oxaloacetate => Phosphoenolpyruvate. ATP + Oxaloacetate <=> ADP + Phosphoenolpyruvate + CO2 (R00341, EC 4.1.1.49). Catalysed by phosphoenolpyruvate carboxykinase (ATP): EHN06_19195.
- (S)-Malate <=> Pyruvate + CO2. (S)-Malate + NADP+ <=> Pyruvate + CO2 + NADPH + H+ (R00216, EC 1.1.1.40). Catalysed by malate dehydrogenase (oxaloacetate-decarboxylating)(NADP+): EHN06_04400.
- Dihydrolipoylprotein => Lipoylprotein. Dihydrolipoylprotein + NAD+ <=> Lipoylprotein + NADH + H+ (R03815, EC 1.8.1.4). Catalysed by dihydrolipoyl dehydrogenase: lpdA, EHN06_17965.
- D-Ribose 5-phosphate <=> 5-Phospho-alpha-D-ribose 1-diphosphate. ATP + D-Ribose 5-phosphate <=> AMP + 5-Phospho-alpha-D-ribose 1-diphosphate (R01049, EC 2.7.6.1). Catalysed by ribose-phosphate pyrophosphokinase: EHN06_05330, EHN06_10060.
- 2-Oxoglutarate <=> L-Glutamate. L-Glutamate + NADP+ + H2O <=> 2-Oxoglutarate + Ammonia + NADPH + H+ (R00248, EC 1.4.1.3). Catalysed by glutamate dehydrogenase (NAD(P)+): EHN06_20020.
- Pyruvate => Acetyl-CoA. Pyruvate + CoA + NAD+ <=> Acetyl-CoA + CO2 + NADH + H+ (R00209, EC 1.2.1.104). Catalysed by dihydrolipoyl dehydrogenase: lpdA, EHN06_17965; pyruvate dehydrogenase E2 component (dihydrolipoyllysine-residue acetyltransferase): aceF (EHN06_17040).
- 2-Oxoglutarate => Succinyl-CoA. 2-Oxoglutarate + CoA + NAD+ <=> Succinyl-CoA + CO2 + NADH + H+ (R08549, EC 1.2.1.105). Catalysed by 2-oxoglutarate dehydrogenase E1 component: EHN06_09390; dihydrolipoyl dehydrogenase: lpdA, EHN06_17965; 2-oxoglutarate dehydrogenase E2 component (dihydrolipoamide succinyltransferase): odhB.
- alpha-D-Glucose 6-phosphate <=> beta-D-Fructose 6-phosphate (R02740, EC 5.3.1.9). Catalysed by glucose-6-phosphate isomerase: EHN06_03660.
- L-Serine => Ammonia + Pyruvate. L-Serine <=> Pyruvate + Ammonia (R00220, EC 4.3.1.17, 4.3.1.19). Catalysed by L-serine dehydratase: EHN06_09880, EHN06_15230; threonine dehydratase: ilvA (EHN06_17670), EHN06_19735.
- Formate => CO2. Formate + NAD+ <=> H+ + CO2 + NADH (R00519, EC 1.17.1.9). Catalysed by formate dehydrogenase major subunit: EHN06_09965, EHN06_15250; formate dehydrogenase iron-sulfur subunit: EHN06_09960, EHN06_15245; formate dehydrogenase subunit delta: EHN06_15260; formate dehydrogenase subunit gamma: EHN06_09955, EHN06_15240.
- D-Gluconic acid => 6-Phospho-D-gluconate. ATP + D-Gluconic acid <=> ADP + 6-Phospho-D-gluconate (R01737, EC 2.7.1.12). Catalysed by gluconokinase: EHN06_18320.
- Formaldehyde => Formate. S-Formylglutathione + H2O <=> Formate + Glutathione (R00527, EC 3.1.2.12). Catalysed by S-formylglutathione hydrolase: fghA (EHN06_01330), fghA (EHN06_01990).
- Formaldehyde => Formate. Formaldehyde + NAD+ + H2O <=> Formate + NADH + H+ (R00604, EC 1.2.1.46). Catalysed by glutathione-independent formaldehyde dehydrogenase: fdhA (EHN06_09895).
- Formaldehyde => Formate. S-(Hydroxymethyl)glutathione + NAD+ <=> S-Formylglutathione + NADH + H+ (R06983, EC 1.1.1.284). Catalysed by S-(hydroxymethyl)glutathione dehydrogenase / alcohol dehydrogenase: EHN06_01950, EHN06_01995.

Modules complete in this genome
- Serine biosynthesis, glycerate-3P => serine (M00020)
- Cysteine biosynthesis, serine => cysteine (M00021)
- Citrate cycle, first carbon oxidation, oxaloacetate => 2-oxoglutarate (M00010)
- Citrate cycle, second carbon oxidation, 2-oxoglutarate => oxaloacetate (M00011)
- Glyoxylate cycle (M00012)
- Glycolysis, core module involving three-carbon compounds (M00002)
- PRPP biosynthesis, ribose-5P => PRPP (M00005)
- Glycolysis (Embden-Meyerhof pathway), glucose => pyruvate (M00001)
- Pentose phosphate pathway, non-oxidative phase, fructose-6P => ribose-5P (M00007)
- Entner-Doudoroff pathway, glucose-6P => glyceraldehyde-3P + pyruvate (M00008)
- Citrate cycle (TCA cycle, Krebs cycle) (M00009)
- Phosphate acetyltransferase-acetate kinase pathway, acetyl-CoA => acetate (M00579)
- CAM (Crassulacean acid metabolism), dark (M00168)
- Methylcitrate cycle (M00982)
